m.smithii (franciscozorrilla/Chalmers-iGEM2018): Methane metabolism
Organism: an organism or community that the file does not name
3 reactions.
The model file names no subsystems; reactions are grouped by the subsystem or pathway that their identifiers have in BiGG, VMH, KEGG or MetaCyc, so a group may be only a fragment of its pathway.

1. (2R)-O-phospho-3-sulfolactate sulfo-lyase (r308)
   Phosphoenolpyruvate + Sulfite -> L-sulfolactyl phosphate  (c_msi)

2. Formate:NAD+ oxidoreductase (r441)
   NAD+ + Formate <-> CO2 + H+ + NADH  (c_msi)

3. formaldehyde-activating enzyme (r452)
   tetrahydrosarcinapterin + Formaldehyde <-> H2O + N5,N10-methylene-5,6,7,8-tetrahydromethanopterin  (c_msi)